Purine metabolism in Candidatus Protofrankia datiscae
Subsystem of KBase model GCF_000177615.2, a genome-scale metabolic model of Candidatus Protofrankia datiscae. It holds 51 reactions and 47 genes.
The model file names no subsystems; reactions are grouped by the subsystem or pathway that their identifiers have in BiGG, VMH, KEGG or MetaCyc, so a group may be only a fragment of its pathway.

reaction | equation | compartment | EC | gene rule | PMID
ATP:AMP phosphotransferase | ATP + AMP + H+ <=> 2 ADP | cytosol | 2.7.4.3 | FSYMDG_RS19400 and FSYMDG_RS20330 | -
1-(5-Phospho-D-ribosyl)-5-amino-4-imidazolecarboxylate carboxy-lyase | H+ + 5'-Phosphoribosyl-4-carboxy-5-aminoimidazole => CO2 + AIR | cytosol | 4.1.1.21 | FSYMDG_RS21565 or FSYMDG_RS21565 | -
2-(Formamido)-N1-(5-phosphoribosyl)acetamidine cyclo-ligase (ADP-forming) | ATP + 5'-Phosphoribosylformylglycinamidine <=> ADP + Phosphate + H+ + AIR | cytosol | 6.3.3.1 | FSYMDG_RS01365 | -
Allantoate amidinohydrolase | H2O + Allantoate <=> Urea + Ureidoglycolate | cytosol | 3.5.3.4 | FSYMDG_RS05865 | -
Urea amidohydrolase | H2O + 2 H+ + Urea => CO2 + 2 NH3 | cytosol | 3.5.1.5 | (FSYMDG_RS05825 and FSYMDG_RS05820 and FSYMDG_RS05815) or (FSYMDG_RS05800 and FSYMDG_RS22770 and FSYMDG_RS05785) | -
rxn04457 | 5-Hydroxy-2-oxo-4-ureido-2,5-dihydro-1H-imidazole-5-carboxylate => CO2 + (R)-Allantoin | cytosol | - | - | -
5-phosphoribosylamine:diphosphate phospho-alpha-D-ribosyltransferase (glutamate-amidating) | H2O + L-Glutamine + PRPP => PPi + L-Glutamate + H+ + 5-Phosphoribosylamine | cytosol | 2.4.2.14 | FSYMDG_RS01360 | -
5-Phospho-D-ribosylamine:glycine ligase (ADP-forming) | ATP + Glycine + 5-Phosphoribosylamine => ADP + Phosphate + H+ + GAR | cytosol | 6.3.4.13 | FSYMDG_RS21560 | -
10-Formyltetrahydrofolate:5'-phosphoribosylglycinamide formyltransferase | 10-Formyltetrahydrofolate + GAR <=> H+ + Tetrahydrofolate + N-Formyl-GAR | cytosol | 2.1.2.2 | FSYMDG_RS19150 | -
10-Formyltetrahydrofolate:5'-phosphoribosyl-5-amino-4-imidazolecarboxamide formyltransferase | 10-Formyltetrahydrofolate + AICAR <=> Tetrahydrofolate + FAICAR | cytosol | 2.1.2.3 | FSYMDG_RS19145 | -
IMP 1,2-hydrolase (decyclizing) | H2O + IMP <=> FAICAR | cytosol | 2.1.2.3, 3.5.4.10 | FSYMDG_RS19145 | -
5'-Phosphoribosylformylglycinamide:L-glutamine amido-ligase (ADP-forming) | H2O + ATP + L-Glutamine + N-Formyl-GAR => ADP + Phosphate + L-Glutamate + H+ + 5'-Phosphoribosylformylglycinamidine | cytosol | 6.3.5.3 | FSYMDG_RS00760 and FSYMDG_RS00775 and FSYMDG_RS00825 | -
ATP:GDP phosphotransferase | ATP + GDP <=> ADP + GTP | cytosol | 2.7.4.6 | FSYMDG_RS07445 | -
ATP:(d)GMP phosphotransferase | ATP + H+ + dGMP <=> ADP + dGDP | cytosol | 2.7.4.12, 2.7.4.8 | FSYMDG_RS16365 | -
ATP:dGDP phosphotransferase | ATP + dGDP <=> ADP + dGTP | cytosol | 2.7.4.6 | FSYMDG_RS07445 | -
dGTP triphosphohydrolase | H2O + dGTP <=> Deoxyguanosine + Triphosphate | cytosol | 3.1.5.1 | FSYMDG_RS08010 | -
Deoxyguanosine:orthophosphate ribosyltransferase | Phosphate + Deoxyguanosine <=> Guanine + deoxyribose-1-phosphate | cytosol | 2.4.2.1, 2.4.2.4 | FSYMDG_RS04945 | -
guanosine:phosphate alpha-D-ribosyltransferase | Phosphate + Guanosine <=> Guanine + Ribose 1-phosphate | cytosol | 2.4.2.1, 2.4.2.15 | FSYMDG_RS04945 | -
GMP:diphosphate 5-phospho-alpha-D-ribosyltransferase | PRPP + Guanine => PPi + H+ + GMP | cytosol | 2.4.2.22, 2.4.2.7, 2.4.2.8 | FSYMDG_RS03315 | -
ATP:GMP phosphotransferase | ATP + H+ + GMP <=> ADP + GDP | cytosol | 2.7.4.8 | FSYMDG_RS16365 | -
Guanine aminohydrolase | H2O + H+ + Guanine => NH3 + XAN | cytosol | 3.5.4.3 | FSYMDG_RS05950 | -
hypoxanthine:NAD+ oxidoreductase | H2O + NAD + HYXN <=> NADH + H+ + XAN | cytosol | 1.17.1.4 | FSYMDG_RS05855 or FSYMDG_RS05840 or FSYMDG_RS05845 | -
xanthine:NAD+ oxidoreductase | H2O + NAD + XAN => NADH + H+ + Urate | cytosol | 1.1.1.204, 1.17.1.4 | FSYMDG_RS05845 and FSYMDG_RS05855 and FSYMDG_RS05840 | -
XMP:pyrophosphate phosphoribosyltransferase | PRPP + XAN => PPi + H+ + XMP | cytosol | 2.4.2.22, 2.4.2.8 | FSYMDG_RS03315 | -
IMP:NAD+ oxidoreductase | H2O + NAD + IMP <=> NADH + H+ + XMP | cytosol | 1.1.1.205 | FSYMDG_RS19245 | -
Xanthosine-5'-phosphate:L-glutamine amido-ligase (AMP-forming) | H2O + ATP + L-Glutamine + XMP => PPi + AMP + L-Glutamate + 3 H+ + GMP | cytosol | 6.3.5.2 | - | -
Xanthosine:orthophosphate ribosyltransferase | Phosphate + Xanthosine <=> XAN + Ribose 1-phosphate | cytosol | 2.4.2.-, 2.4.2.1 | FSYMDG_RS04945 | -
inosine:phosphate alpha-D-ribosyltransferase | Phosphate + Inosine <=> HYXN + Ribose 1-phosphate | cytosol | 2.4.2.1, 2.4.2.15 | FSYMDG_RS04945 | -
IMP:diphosphate phospho-D-ribosyltransferase | PRPP + HYXN => PPi + H+ + IMP | cytosol | 2.4.2.8 | FSYMDG_RS03315 | -
IMP:L-aspartate ligase (GDP-forming) | GTP + L-Aspartate + IMP => Phosphate + GDP + 2 H+ + Adenylosuccinate | cytosol | 6.3.4.4 | FSYMDG_RS21545 and FSYMDG_RS17380 | -
N6-(1,2-dicarboxyethyl)AMP AMP-lyase (fumarate-forming) | Adenylosuccinate <=> AMP + Fumarate | cytosol | 4.3.2.2 | FSYMDG_RS21570 | -
1-(5'-Phosphoribosyl)-5-amino-4-(N-succinocarboxamide)-imidazole AMP-lyase | SAICAR <=> H+ + Fumarate + AICAR | cytosol | 4.3.2.2 | FSYMDG_RS21570 | -
Deoxyinosine:orthophosphate ribosyltransferase | Phosphate + Deoxyinosine <=> HYXN + deoxyribose-1-phosphate | cytosol | 2.4.2.1, 2.4.2.4 | FSYMDG_RS04945 | -
Deoxyadenosine:orthophosphate ribosyltransferase | Phosphate + Deoxyadenosine <=> Adenine + deoxyribose-1-phosphate | cytosol | 2.4.2.1 | FSYMDG_RS04945 | -
Adenine aminohydrolase | H2O + H+ + Adenine => NH3 + HYXN | cytosol | 3.5.4.2 | FSYMDG_RS05830 | -
AMP:diphosphate phospho-D-ribosyltransferase | PRPP + Adenine => PPi + AMP + H+ | cytosol | 2.4.2.7, 2.4.2.8 | FSYMDG_RS12535 | -
Adenosine:phosphate alpha-D-ribosyltransferase | Phosphate + Adenosine <=> Adenine + Ribose 1-phosphate | cytosol | 2.4.2.1 | FSYMDG_RS04945 | -
1-(5-Phosphoribosyl)-5-amino-4-carboxyimidazole:L-aspartate ligase (ADP-forming) | ATP + L-Aspartate + 5'-Phosphoribosyl-4-carboxy-5-aminoimidazole => ADP + Phosphate + H+ + SAICAR | cytosol | 6.3.2.6 | FSYMDG_RS21575 | -
ATP:IDP phosphotransferase | ATP + IDP <=> ADP + ITP | cytosol | 2.7.4.6 | FSYMDG_RS07445 | -
ADPribose ribophosphohydrolase | H2O + ADPribose => AMP + 2 H+ + ribose-5-phosphate | cytosol | 3.6.1.-, 3.6.1.13, 3.6.1.21 | FSYMDG_RS16035 | -
ATP:sulfate adenylyltransferase | ATP + Sulfate <=> PPi + APS | cytosol | 2.7.7.4 | FSYMDG_RS22980 or FSYMDG_RS08990 or FSYMDG_RS08995 | -
ATP:adenylylsulfate 3'-phosphotransferase | ATP + APS <=> ADP + 3-phosphoadenylylsulfate + H+ | cytosol | 2.7.1.25 | FSYMDG_RS22980 | -
ATP:GTP 3'-diphosphotransferase | ATP + GTP <=> AMP + 2 H+ + Guanosine 5'-triphosphate,3'-diphosphate | cytosol | 2.7.6.5 | FSYMDG_RS12520 and FSYMDG_RS12525 | -
ATP diphosphate-lyase (cyclizing; 3',5'-cyclic-AMP-forming) | ATP => PPi + H+ + cAMP | cytosol | 4.6.1.1 | (FSYMDG_RS21240 and FSYMDG_RS17390 and FSYMDG_RS21995) or (FSYMDG_RS21240 and FSYMDG_RS17390 and FSYMDG_RS21995) | -
ATP:dAMP phosphotransferase | ATP + H+ + dAMP <=> ADP + dADP | cytosol | 2.7.4.11, 2.7.4.3 | FSYMDG_RS19400 and FSYMDG_RS20330 | -
ATP:dADP phosphotransferase | ATP + dADP <=> ADP + dATP | cytosol | 2.7.4.6 | FSYMDG_RS07445 | -
ATP:adenosine 5'-phosphotransferase | ATP + Adenosine <=> ADP + AMP + H+ | cytosol | 2.7.1.20, 2.7.1.74 | FSYMDG_RS15770 | -
Deoxyadenosine aminohydrolase | H2O + H+ + Deoxyadenosine => NH3 + Deoxyinosine | cytosol | 3.5.4.4 | FSYMDG_RS04915 and FSYMDG_RS19775 and FSYMDG_RS03960 | -
Adenosine aminohydrolase | H2O + H+ + Adenosine => NH3 + Inosine | cytosol | 3.5.4.4 | FSYMDG_RS04915 and FSYMDG_RS19775 and FSYMDG_RS03960 | -
2'-Deoxyguanosine 5'-triphosphate:oxydized-thioredoxin 2'-oxidoreductase | GTP + trdrd => H2O + dGTP + trdox | cytosol | 1.17.4.2 | - | -
2'-Deoxyadenosine 5'-triphosphate:oxydized-thioredoxin 2'-oxidoreductase | ATP + trdrd => H2O + dATP + trdox | cytosol | 1.17.4.2 | - | -